A KEGG organism pathway
Organism: Serratia sp. Tan611 (Prokaryotes > Bacteria > Enterobacteria > Serratia)
Projected from a reference pathway through KEGG orthologs, so not all of it need apply to this organism.
Only part of this genome's gene assignments is listed here.

[Reactions]
* Malonyl-CoA => Dodecanoyl-[acyl-carrier protein]. Malonyl-CoA + Acetyl-CoA <=> Dodecanoyl-[acyl-carrier protein] (R11671). Catalysed by 3-oxoacyl-[acyl-carrier protein] reductase: TAN611_0637.

Name of this pathway: Prodigiosin biosynthesis - Serratia sp. Tan611
KEGG pathway sert00333
Class: Metabolism > Biosynthesis of other secondary metabolites
